A KEGG organism pathway
Organism: Cytobacillus solani (Prokaryotes > Bacteria > Bacilli > Cytobacillus)
Derived from the reference map by orthology, which does not show that the pathway is active here.
Only part of this genome's gene assignments is listed here. (part 2 of 3)

## Reaction sequence 15
Step 9: Protoporphyrinogen IX <=> Protoporphyrin. Protoporphyrinogen IX + 3 Oxygen <=> Protoporphyrin + 3 Hydrogen peroxide (R03222, EC 1.3.3.4). Catalysed by protoporphyrinogen/coproporphyrinogen III oxidase: hemG (LIS82_05325), hemY (LIS82_08585).
Step 10: Protoporphyrin <=> Heme. Protoporphyrin + Fe2+ <=> Heme + 2 H+ (R00310, EC 4.98.1.1). Catalysed by protoporphyrin/coproporphyrin ferrochelatase: hemH (LIS82_08580).

## Reaction sequence 16 (genes listed for only part of it)
Step 1: Chorismate <=> Isochorismate (R01717, EC 5.4.4.2). Catalysed by menaquinone-specific isochorismate synthase: LIS82_21675.
Step 2: Isochorismate <=> 2-Succinyl-5-enolpyruvyl-6-hydroxy-3-cyclohexene-1-carboxylate. Isochorismate + 2-Oxoglutarate <=> 2-Succinyl-5-enolpyruvyl-6-hydroxy-3-cyclohexene-1-carboxylate + CO2 (R08165, EC 2.2.1.9). Catalysed by 2-succinyl-5-enolpyruvyl-6-hydroxy-3-cyclohexene-1-carboxylate synthase: menD (LIS82_21670).
Step 3: 2-Succinyl-5-enolpyruvyl-6-hydroxy-3-cyclohexene-1-carboxylate <=> (1R,6R)-6-Hydroxy-2-succinylcyclohexa-2,4-diene-1-carboxylate. Reaction R08166.
Step 4: (1R,6R)-6-Hydroxy-2-succinylcyclohexa-2,4-diene-1-carboxylate <=> 2-Succinylbenzoate. 2-Succinylbenzoate + H2O <=> (1R,6R)-6-Hydroxy-2-succinylcyclohexa-2,4-diene-1-carboxylate (R04031, EC 4.2.1.113). Catalysed by o-succinylbenzoate synthase: menC (LIS82_14510), menC (LIS82_15360), menC (LIS82_24745).
Step 5: 2-Succinylbenzoate <=> 2-Succinylbenzoyl-CoA. ATP + 2-Succinylbenzoate + CoA <=> AMP + Diphosphate + 2-Succinylbenzoyl-CoA (R04030, EC 6.2.1.26). Catalysed by o-succinylbenzoate---CoA ligase: LIS82_21655.
Step 6: 2-Succinylbenzoyl-CoA <=> 1,4-Dihydroxy-2-naphthoyl-CoA. 2-Succinylbenzoyl-CoA <=> 1,4-Dihydroxy-2-naphthoyl-CoA + H2O (R07263, EC 4.1.3.36). Catalysed by naphthoate synthase: menB (LIS82_21660).
Step 7: 1,4-Dihydroxy-2-naphthoyl-CoA <=> 1,4-Dihydroxy-2-naphthoate. 1,4-Dihydroxy-2-naphthoyl-CoA + H2O <=> 1,4-Dihydroxy-2-naphthoate + CoA (R07262, EC 3.1.2.28). Catalysed by 1,4-dihydroxy-2-naphthoyl-CoA hydrolase: LIS82_22575.
Step 8: 1,4-Dihydroxy-2-naphthoate + all-trans-Polyprenyl diphosphate <=> Demethylmenaquinol. all-trans-Polyprenyl diphosphate + 1,4-Dihydroxy-2-naphthoate <=> Demethylmenaquinol + Diphosphate + CO2 (R10757, EC 2.5.1.74). Catalysed by 1,4-dihydroxy-2-naphthoate polyprenyltransferase: LIS82_21680.
Step 9: Demethylmenaquinol <=> Menaquinol. Demethylmenaquinol + S-Adenosyl-L-methionine <=> Menaquinol + S-Adenosyl-L-homocysteine (R09736, EC 2.1.1.163). Catalysed by demethylmenaquinone methyltransferase / 2-methoxy-6-polyprenyl-1,4-benzoquinol methylase: LIS82_18225.

## Reaction sequence 17 (genes listed for only part of it)
Step 1: Ammonia <=> L-Glutamine. ATP + L-Glutamate + Ammonia <=> ADP + Orthophosphate + L-Glutamine (R00253, EC 6.3.1.2). Catalysed by glutamine synthetase: glnA (LIS82_11995), glnA (LIS82_21565).
Step 2: L-Glutamine <=> Carbamoyl phosphate. 2 ATP + L-Glutamine + HCO3- + H2O <=> 2 ADP + Orthophosphate + L-Glutamate + Carbamoyl phosphate (R00575, EC 6.3.5.5). Catalysed by carbamoyl-phosphate synthase large subunit: LIS82_09270, carB (LIS82_10925); carbamoyl-phosphate synthase small subunit: LIS82_09265, LIS82_10920.
Step 3: Carbamoyl phosphate <=> L-Citrulline. Carbamoyl phosphate + L-Ornithine <=> Orthophosphate + L-Citrulline (R01398, EC 2.1.3.3). Catalysed by ornithine carbamoyltransferase: argF (LIS82_09275).
Step 4: L-Citrulline <=> N-(L-Arginino)succinate. ATP + L-Citrulline + L-Aspartate <=> AMP + Diphosphate + N-(L-Arginino)succinate (R01954, EC 6.3.4.5). Catalysed by argininosuccinate synthase: LIS82_20955.
Step 5: N-(L-Arginino)succinate <=> L-Arginine. N-(L-Arginino)succinate <=> Fumarate + L-Arginine (R01086, EC 4.3.2.1). Catalysed by argininosuccinate lyase: argH (LIS82_20950), argH (LIS82_24585).
Step 6: L-Arginine <=> CO2 + Ammonia. Reaction R13308.

## Reaction sequence 18
Step 1: Chorismate <=> Prephenate (R01715, EC 5.4.99.5). Catalysed by chorismate mutase: aroH (LIS82_18170); chorismate mutase: LIS82_20170; 3-deoxy-7-phosphoheptulonate synthase / chorismate mutase: LIS82_21145.
Step 2: Prephenate <=> Phenylpyruvate. Prephenate <=> Phenylpyruvate + H2O + CO2 (R01373, EC 4.2.1.51). Catalysed by prephenate dehydratase: pheA (LIS82_20165).
Step 3: Phenylpyruvate <=> L-Phenylalanine. L-Phenylalanine + 2-Oxoglutarate <=> Phenylpyruvate + L-Glutamate (R00694, EC 2.6.1.1, 2.6.1.9). Catalysed by aspartate aminotransferase: LIS82_18030; histidinol-phosphate aminotransferase: hisC.

## Reaction sequence 19 (genes listed for only part of it)
Step 1: D-Glucose 1-phosphate <=> ADP-glucose. ATP + D-Glucose 1-phosphate <=> Diphosphate + ADP-glucose (R00948, EC 2.7.7.27). Catalysed by glucose-1-phosphate adenylyltransferase: LIS82_21700, LIS82_21705.
Step 2: ADP-glucose <=> Amylose. ADP-glucose + Amylose <=> ADP + Amylose (R02421, EC 2.4.1.21). Catalysed by starch synthase: glgA (LIS82_21695).
Step 3: Amylose <=> Starch (R02110, EC 2.4.1.18). Catalysed by 1,4-alpha-glucan branching enzyme: glgB (LIS82_21710).
Step 4: Starch <=> Maltodextrin. Reaction R11261.
Step 5: Maltodextrin <=> 1-alpha-D-[(1->4)-alpha-D-Glucosyl](n-1)-alpha-D-glucopyranoside. Reaction R01824.
Step 6: 1-alpha-D-[(1->4)-alpha-D-Glucosyl](n-1)-alpha-D-glucopyranoside <=> alpha,alpha-Trehalose. Reaction R11256.

## Further reactions
- trans,trans-Farnesyl diphosphate <=> Presqualene diphosphate. 2 trans,trans-Farnesyl diphosphate <=> Diphosphate + Presqualene diphosphate (R00702, EC 2.5.1.21). Catalysed by farnesyl-diphosphate farnesyltransferase: LIS82_16115.
- Presqualene diphosphate <=> Squalene. Presqualene diphosphate + NADPH + H+ <=> Diphosphate + Squalene + NADP+ (R02872, EC 2.5.1.21). Catalysed by farnesyl-diphosphate farnesyltransferase: LIS82_16115.
- 3-Oxo-OPC8-CoA <=> OPC6-CoA. OPC6-CoA + Acetyl-CoA <=> CoA + 3-Oxo-OPC8-CoA (R07891, EC 2.3.1.16). Catalysed by acetyl-CoA acyltransferase: LIS82_16210, LIS82_23145.
- 3-Oxo-OPC6-CoA <=> OPC4-CoA. OPC4-CoA + Acetyl-CoA <=> CoA + 3-Oxo-OPC6-CoA (R07895, EC 2.3.1.16). Catalysed by acetyl-CoA acyltransferase: LIS82_16210, LIS82_23145.
- 3-Oxo-OPC4-CoA <=> (+)-7-Isojasmonic acid CoA. (+)-7-Isojasmonic acid CoA + Acetyl-CoA <=> CoA + 3-Oxo-OPC4-CoA (R07899, EC 2.3.1.16). Catalysed by acetyl-CoA acyltransferase: LIS82_16210, LIS82_23145.
- Acetyl-CoA <=> Acetoacetyl-CoA. 2 Acetyl-CoA <=> CoA + Acetoacetyl-CoA (R00238, EC 2.3.1.16, 2.3.1.9). Catalysed by acetyl-CoA C-acetyltransferase: LIS82_18650, LIS82_25435; acetyl-CoA acyltransferase: LIS82_16210, LIS82_23145.
- trans-Anhydromevalonate 5-phosphate <=> Isopentenyl phosphate. trans-Anhydromevalonate 5-phosphate <=> Isopentenyl phosphate + CO2 (R12895, EC 4.1.1.126). Catalysed by flavin prenyltransferase: LIS82_13105.
- 2-Phosphoglycolate <=> Glycolate. 2-Phosphoglycolate + H2O <=> Glycolate + Orthophosphate (R01334, EC 3.1.3.18). Catalysed by phosphoglycolate phosphatase: LIS82_16240.
- Hydrogen peroxide <=> Oxygen. 2 Hydrogen peroxide <=> Oxygen + 2 H2O (R00009, EC 1.11.1.6). Catalysed by catalase: LIS82_09620, katA (LIS82_12790), LIS82_26325.
- Glycine <=> L-Serine. 5,10-Methylenetetrahydrofolate + Glycine + H2O <=> Tetrahydrofolate + L-Serine (R00945, EC 2.1.2.1). Catalysed by glycine hydroxymethyltransferase: LIS82_25280, LIS82_25335.
- Hydroxypyruvate <=> D-Glycerate. D-Glycerate + NAD+ <=> Hydroxypyruvate + NADH + H+ (R01388, EC 1.1.1.26). Catalysed by glyoxylate reductase: LIS82_13890.
- Glycine <=> Ammonia. Glycine + Tetrahydrofolate + NAD+ <=> 5,10-Methylenetetrahydrofolate + Ammonia + CO2 + NADH + H+ (R01221, EC 1.4.1.27). Catalysed by glycine cleavage system P protein (glycine dehydrogenase) subunit 1: gcvPA (LIS82_04815), gcvPA (LIS82_11870), gcvPA (LIS82_19185), gcvPA (LIS82_27045); glycine cleavage system P protein (glycine dehydrogenase) subunit 2: gcvPB (LIS82_04820), gcvPB (LIS82_11875), gcvPB (LIS82_19180), gcvPB (LIS82_27050); dihydrolipoyl dehydrogenase: lpdA (LIS82_10420), lpdA (LIS82_18925); glycine cleavage system T protein (aminomethyltransferase): gcvT (LIS82_19190); glycine cleavage system H protein: gcvH (LIS82_23130).
- 4-Hydroxy-3-polyprenylbenzoate <=> 2-Polyprenylphenol. 2-Polyprenylphenol + CO2 <=> 4-Hydroxy-3-polyprenylbenzoate (R04985, EC 4.1.1.98). Catalysed by flavin prenyltransferase: LIS82_13105.
- 2-Methoxy-6-all-trans-polyprenyl-1,4-benzoquinol <=> 5-Methoxy-2-methyl-3-(all-trans-polyprenyl)benzene-1,4-diol. S-Adenosyl-L-methionine + 2-Methoxy-6-all-trans-polyprenyl-1,4-benzoquinol <=> S-Adenosyl-L-homocysteine + 5-Methoxy-2-methyl-3-(all-trans-polyprenyl)benzene-1,4-diol (R09737, EC 2.1.1.201). Catalysed by demethylmenaquinone methyltransferase / 2-methoxy-6-polyprenyl-1,4-benzoquinol methylase: LIS82_18225.
- D-Fructose 6-phosphate <=> D-Mannose 6-phosphate. D-Mannose 6-phosphate <=> D-Fructose 6-phosphate (R00772, EC 5.3.1.8). Catalysed by mannose-6-phosphate isomerase: manA (LIS82_12420).
- D-Mannose 1-phosphate <=> GDP-mannose. GTP + D-Mannose 1-phosphate <=> Diphosphate + GDP-mannose (R00885, EC 2.7.7.13). Catalysed by mannose-1-phosphate guanylyltransferase: LIS82_12485.
- Indoleglycerol phosphate <=> Indole. Indoleglycerol phosphate <=> Indole + D-Glyceraldehyde 3-phosphate (R02340, EC 4.2.1.20). Catalysed by tryptophan synthase alpha chain: trpA; tryptophan synthase beta chain: trpB.
- L-Methionine <=> S-Adenosyl-L-methionine. Orthophosphate + Diphosphate + S-Adenosyl-L-methionine <=> ATP + L-Methionine + H2O (R00177, EC 2.5.1.6). Catalysed by S-adenosylmethionine synthetase: metK (LIS82_21525).
- Fe-coproporphyrin III <=> Heme. Fe-coproporphyrin III + 2 S-Adenosyl-L-methionine <=> Heme + 2 CO2 + 2 5'-Deoxyadenosine + 2 L-Methionine (R12002, EC 1.3.98.6). Catalysed by AdoMet-dependent heme synthase: LIS82_05000, LIS82_09210.
- Fe-coproporphyrin III <=> Heme. Fe-coproporphyrin III + 2 Hydrogen peroxide <=> Heme + 2 CO2 + 4 H2O (R11522, EC 1.3.98.5). Catalysed by hydrogen peroxide-dependent heme synthase: LIS82_25520.
- L-Arogenate <=> L-Phenylalanine. L-Arogenate <=> L-Phenylalanine + H2O + CO2 (R00691, EC 4.2.1.51). Catalysed by prephenate dehydratase: pheA.
- trans,trans-Farnesyl diphosphate <=> di-trans,poly-cis-Undecaprenyl diphosphate. trans,trans-Farnesyl diphosphate + 8 Isopentenyl diphosphate <=> di-trans,poly-cis-Undecaprenyl diphosphate + 8 Diphosphate (R06447, EC 2.5.1.31). Catalysed by undecaprenyl diphosphate synthase: LIS82_11405, uppS (LIS82_15230).
- trans,trans-Farnesyl diphosphate <=> all-trans-Heptaprenyl diphosphate. trans,trans-Farnesyl diphosphate + 4 Isopentenyl diphosphate <=> all-trans-Heptaprenyl diphosphate + 4 Diphosphate (R09247, EC 2.5.1.30). Catalysed by heptaprenyl diphosphate synthase component 1: LIS82_18230; heptaprenyl diphosphate synthase component 2: hepT (LIS82_18220).
- Acyl-carrier protein + Malonyl-CoA <=> Malonyl-[acyl-carrier protein]. Malonyl-CoA + Acyl-carrier protein <=> CoA + Malonyl-[acyl-carrier protein] (R01626, EC 2.3.1.39). Catalysed by [acyl-carrier-protein] S-malonyltransferase: fabD (LIS82_11070).
- Acetyl-CoA <=> Malonyl-CoA. ATP + Acetyl-CoA + HCO3- <=> ADP + Orthophosphate + Malonyl-CoA (R00742, EC 6.4.1.2). Catalysed by acetyl-CoA carboxylase, biotin carboxylase subunit: LIS82_10705, accC (LIS82_19025); acetyl-CoA carboxylase carboxyl transferase subunit alpha: accA (LIS82_20875); acetyl-CoA carboxylase carboxyl transferase subunit beta: accD (LIS82_20880); acetyl-CoA carboxylase biotin carboxyl carrier protein: LIS82_10710.
- Acetaldehyde <=> Acetate. Acetaldehyde + NAD+ + H2O <=> Acetate + NADH + H+ (R00710, EC 1.2.1.3). Catalysed by aldehyde dehydrogenase (NAD+): LIS82_14245, LIS82_15535, LIS82_17360.
- Acetate <=> Acetyl-CoA. ATP + Acetate + CoA <=> AMP + Diphosphate + Acetyl-CoA (R00235, EC 6.2.1.1). Catalysed by acetyl-CoA synthetase: LIS82_21030, acsA (LIS82_21110).
- Propanoyl-CoA + Acetyl-CoA <=> 2-Methylacetoacetyl-CoA. Propanoyl-CoA + Acetyl-CoA <=> CoA + 2-Methylacetoacetyl-CoA (R00927, EC 2.3.1.16). Catalysed by acetyl-CoA acyltransferase: LIS82_16210, LIS82_23145.
- Malonyl-CoA <=> Dodecanoyl-[acyl-carrier protein]. Malonyl-CoA + Acetyl-CoA <=> Dodecanoyl-[acyl-carrier protein] (R11671). Catalysed by 3-oxoacyl-[acyl-carrier protein] reductase: fabG (LIS82_11075), LIS82_11590, LIS82_14895, LIS82_15605, LIS82_17240; enoyl-[acyl-carrier protein] reductase I: fabI (LIS82_09490); [acyl-carrier-protein] S-malonyltransferase: fabD.
- L-Phenylalanine <=> Phenylpyruvate. L-Phenylalanine + H2O + NAD+ <=> Phenylpyruvate + Ammonia + NADH + H+ (R00688, EC 1.4.1.20). Catalysed by phenylalanine dehydrogenase: LIS82_12725.
- L-Aspartate <=> Oxaloacetate. L-Aspartate + 2-Oxoglutarate <=> Oxaloacetate + L-Glutamate (R00355, EC 2.6.1.1). Catalysed by aspartate aminotransferase: LIS82_18030.
- Oxaloacetate <=> Phosphoenolpyruvate. ATP + Oxaloacetate <=> ADP + Phosphoenolpyruvate + CO2 (R00341, EC 4.1.1.49). Catalysed by phosphoenolpyruvate carboxykinase (ATP): pckA (LIS82_21535).
- sn-Glycerol 1-phosphate <=> Heptaprenylglyceryl phosphate. sn-Glycerol 1-phosphate + all-trans-Heptaprenyl diphosphate <=> Heptaprenylglyceryl phosphate + Diphosphate (R12699, EC 2.5.1.-). Catalysed by heptaprenylglyceryl phosphate synthase: LIS82_03290.
- Pyruvate <=> Phosphoenolpyruvate. ATP + Pyruvate <=> ADP + Phosphoenolpyruvate (R00200, EC 2.7.1.40). Catalysed by pyruvate kinase: pyk (LIS82_20865).
- Pyruvate <=> Acetyl-CoA. Pyruvate + CoA + NAD+ <=> Acetyl-CoA + CO2 + NADH + H+ (R00209, EC 1.2.1.104). Catalysed by pyruvate dehydrogenase E1 component subunit alpha: pdhA (LIS82_10405); pyruvate dehydrogenase E1 component subunit beta: LIS82_10410; dihydrolipoyl dehydrogenase: lpdA; pyruvate dehydrogenase E2 component (dihydrolipoyllysine-residue acetyltransferase): LIS82_10415, LIS82_12740.
- Pyruvate <=> Acetyl-CoA. 2 Reduced ferredoxin + Acetyl-CoA + CO2 + 2 H+ <=> 2 Oxidized ferredoxin + Pyruvate + CoA (R01196, EC 1.2.7.1, 1.2.7.11). Catalysed by pyruvate ferredoxin oxidoreductase alpha subunit: LIS82_10125; pyruvate ferredoxin oxidoreductase gamma subunit: LIS82_10120; 2-oxoglutarate/2-oxoacid ferredoxin oxidoreductase subunit alpha: LIS82_11645; 2-oxoglutarate/2-oxoacid ferredoxin oxidoreductase subunit beta: LIS82_11650.
- 4-Coumarate <=> 4-Hydroxystyrene. 4-Coumarate <=> 4-Hydroxystyrene + CO2 (R02952, EC 4.1.1.102). Catalysed by flavin prenyltransferase: LIS82_13105.
- L-Tyrosine <=> 3-(4-Hydroxyphenyl)pyruvate. L-Tyrosine + 2-Oxoglutarate <=> 3-(4-Hydroxyphenyl)pyruvate + L-Glutamate (R00734, EC 2.6.1.1, 2.6.1.9). Catalysed by aspartate aminotransferase: LIS82_18030; histidinol-phosphate aminotransferase: hisC.
- L-Tyrosine <=> 3-(4-Hydroxyphenyl)pyruvate. L-Tyrosine + H2O + NAD+ <=> 3-(4-Hydroxyphenyl)pyruvate + Ammonia + NADH + H+ (R09830, EC 1.4.1.20). Catalysed by phenylalanine dehydrogenase: LIS82_12725.
- Dimethylallyl diphosphate <=> tRNA containing 6-isopentenyladenosine. Dimethylallyl diphosphate + tRNA adenine <=> Diphosphate + tRNA containing 6-isopentenyladenosine (R01122, EC 2.5.1.75). Catalysed by tRNA dimethylallyltransferase: miaA (LIS82_11945).
- Dimethylallyl diphosphate <=> 1-Hydroxy-2-methyl-2-butenyl 4-diphosphate. Dimethylallyl diphosphate + 2 Oxidized ferredoxin + H2O <=> 1-Hydroxy-2-methyl-2-butenyl 4-diphosphate + 2 Reduced ferredoxin + 2 H+ (R08210, EC 1.17.7.4). Catalysed by 4-hydroxy-3-methylbut-2-en-1-yl diphosphate reductase: LIS82_19515.
- Menaquinone <=> Menaquinol. Menaquinone + H+ + NADH <=> Menaquinol + NAD+ (R02964, EC 1.6.5.2). Catalysed by NAD(P)H dehydrogenase (quinone): LIS82_26315; NAD(P)H dehydrogenase (quinone): wrbA (LIS82_17740).
- Phylloquinol <=> Phylloquinone. Phylloquinone + NADH + H+ <=> Phylloquinol + NAD+ (R03816, EC 1.6.5.2). Catalysed by NAD(P)H dehydrogenase (quinone): LIS82_26315; NAD(P)H dehydrogenase (quinone): wrbA.
- L-Valine <=> 3-Methyl-2-oxobutanoic acid. L-Valine + H2O + NAD+ <=> 3-Methyl-2-oxobutanoic acid + Ammonia + NADH + H+ (R01434, EC 1.4.1.9). Catalysed by leucine dehydrogenase: bcd (LIS82_18935).
- L-Isoleucine <=> (S)-3-Methyl-2-oxopentanoic acid. L-Isoleucine + NAD+ + H2O <=> (S)-3-Methyl-2-oxopentanoic acid + Ammonia + NADH + H+ (R02196, EC 1.4.1.9). Catalysed by leucine dehydrogenase: bcd.
- 2-Oxoglutarate <=> Succinyl-CoA. 2 Reduced ferredoxin + Succinyl-CoA + CO2 + 2 H+ <=> 2 Oxidized ferredoxin + 2-Oxoglutarate + CoA (R01197, EC 1.2.7.11, 1.2.7.3). Catalysed by 2-oxoglutarate/2-oxoacid ferredoxin oxidoreductase subunit alpha: LIS82_11645; 2-oxoglutarate/2-oxoacid ferredoxin oxidoreductase subunit beta: LIS82_11650.
- 2-Oxoglutarate <=> Succinyl-CoA. 2-Oxoglutarate + CoA + NAD+ <=> Succinyl-CoA + CO2 + NADH + H+ (R08549, EC 1.2.1.105). Catalysed by 2-oxoglutarate dehydrogenase E1 component: LIS82_14405; dihydrolipoyl dehydrogenase: lpdA; 2-oxoglutarate dehydrogenase E2 component (dihydrolipoamide succinyltransferase): odhB (LIS82_14400).
- L-Glutamate <=> 2-Oxoglutarate. 2 L-Glutamate + NADP+ <=> L-Glutamine + 2-Oxoglutarate + NADPH + H+ (R00114, EC 1.4.1.13). Catalysed by glutamate synthase (NADPH) large chain: gltB (LIS82_16985); glutamate synthase (NADPH) small chain: LIS82_16980.
- L-Glutamate <=> N-Acetyl-L-glutamate. Acetyl-CoA + L-Glutamate <=> CoA + N-Acetyl-L-glutamate (R00259, EC 2.3.1.1). Catalysed by glutamate N-acetyltransferase / amino-acid N-acetyltransferase: argJ (LIS82_09250).
- N-Acetyl-L-glutamate <=> N-Acetyl-L-glutamate 5-phosphate. ATP + N-Acetyl-L-glutamate <=> ADP + N-Acetyl-L-glutamate 5-phosphate (R02649, EC 2.7.2.8). Catalysed by acetylglutamate kinase: argB (LIS82_09255).
- Uroporphyrinogen I <=> Coproporphyrinogen I. Uroporphyrinogen I <=> Coproporphyrinogen I + 4 CO2 (R04972, EC 4.1.1.37). Catalysed by uroporphyrinogen decarboxylase: hemE.
- Coproporphyrinogen III <=> Coproporphyrin III. Coproporphyrinogen III + 3 Oxygen <=> Coproporphyrin III + 3 Hydrogen peroxide (R04178, EC 1.3.3.15). Catalysed by protoporphyrinogen/coproporphyrinogen III oxidase: hemG, hemY.
- Protoporphyrin <=> Magnesium protoporphyrin. ATP + Protoporphyrin + Magnesium cation + H2O <=> ADP + Orthophosphate + Magnesium protoporphyrin + 2 H+ (R03877, EC 6.6.1.1). Catalysed by magnesium chelatase subunit D: LIS82_17425; magnesium chelatase subunit I: LIS82_17435.
- Heme <=> Heme O. Heme + H2O + trans,trans-Farnesyl diphosphate <=> Heme O + Diphosphate (R07411, EC 2.5.1.141). Catalysed by heme o synthase: cyoE (LIS82_05315), cyoE (LIS82_10555).
- Heme O <=> Heme A. Heme O + H2O + 2 Acceptor <=> Heme A + 2 Reduced acceptor (R07412, EC 1.17.99.9). Catalysed by heme a synthase: LIS82_10550.
- Heme <=> 5-Oxo-delta-bilirubin. Heme + 5 Reduced acceptor + 4 Oxygen <=> 5-Oxo-delta-bilirubin + Fe2+ + Formaldehyde + 5 Acceptor + 4 H2O (R10468, EC 1.14.99.48). Catalysed by heme oxygenase (staphylobilin-producing): LIS82_19825.
- 3-Phospho-D-glycerate <=> 3-Phospho-D-glyceroyl phosphate. ATP + 3-Phospho-D-glycerate <=> ADP + 3-Phospho-D-glyceroyl phosphate (R01512, EC 2.7.2.3). Catalysed by phosphoglycerate kinase: LIS82_23825.
- 3-Phospho-D-glycerate <=> 3-Phosphonooxypyruvate. 3-Phospho-D-glycerate + NAD+ <=> 3-Phosphonooxypyruvate + NADH + H+ (R01513, EC 1.1.1.95). Catalysed by D-3-phosphoglycerate dehydrogenase / 2-oxoglutarate reductase: serA (LIS82_18420).
- L-Serine <=> Pyruvate. L-Serine <=> Pyruvate + Ammonia (R00220, EC 4.3.1.17, 4.3.1.19). Catalysed by L-serine dehydratase: sdaAB (LIS82_12600), sdaAA (LIS82_12605); threonine dehydratase: ilvA (LIS82_17550).
- O-Phospho-L-serine <=> 3-Phosphonooxypyruvate. O-Phospho-L-serine + 2-Oxoglutarate <=> 3-Phosphonooxypyruvate + L-Glutamate (R04173, EC 2.6.1.52). Catalysed by phosphoserine aminotransferase: serC (LIS82_08515).
- L-Cystathionine <=> L-Cysteine. L-Cystathionine + H2O <=> L-Cysteine + Ammonia + 2-Oxobutanoate (R01001, EC 4.4.1.1). Catalysed by cystathionine gamma-lyase / homocysteine desulfhydrase: LIS82_19845.
- L-Cystathionine <=> L-Homocysteine. L-Cystathionine + H2O <=> L-Homocysteine + Ammonia + Pyruvate (R01286, EC 4.4.1.13). Catalysed by cysteine-S-conjugate beta-lyase: metC (LIS82_14415); cysteine-S-conjugate beta-lyase: LIS82_22495.
- L-Homocysteine <=> L-Methionine. 5-Methyltetrahydrofolate + L-Homocysteine <=> Tetrahydrofolate + L-Methionine (R00946, EC 2.1.1.13). Catalysed by 5-methyltetrahydrofolate--homocysteine methyltransferase: metH (LIS82_14425); methionine synthase / methylenetetrahydrofolate reductase (NADH): LIS82_14420.
- 2-(2'-Methylthio)ethylmalic acid <=> 3-(2'-Methylthio)ethylmalic acid (R08620, EC 4.2.1.170). Catalysed by 3-isopropylmalate/(R)-2-methylmalate dehydratase large subunit: leuC.
- 2-Oxo-5-methylthiopentanoic acid <=> Homomethionine. 2-Oxo-5-methylthiopentanoic acid + L-Amino acid <=> Homomethionine + 2-Oxo acid (R08622, EC 2.6.1.-). Catalysed by branched-chain amino acid aminotransferase: LIS82_14055.
- L-Homocysteine <=> L-Methionine. 5-Methyltetrahydropteroyltri-L-glutamate + L-Homocysteine <=> Tetrahydropteroyltri-L-glutamate + L-Methionine (R04405, EC 2.1.1.14). Catalysed by 5-methyltetrahydropteroyltriglutamate--homocysteine methyltransferase: LIS82_21355.
- D-Glycerate <=> 2-Phospho-D-glycerate. D-Glycerate + ATP <=> 2-Phospho-D-glycerate + ADP (R08572, EC 2.7.1.165). Catalysed by glycerate 2-kinase: LIS82_13895.
- 2-Phospho-D-glycerate <=> Phosphoenolpyruvate. 2-Phospho-D-glycerate <=> Phosphoenolpyruvate + H2O (R00658, EC 4.2.1.11). Catalysed by enolase 1/2/3: eno (LIS82_23810).
- 2-Phospho-D-glycerate <=> 3-Phospho-D-glycerate (R01518, EC 5.4.2.11, 5.4.2.12). Catalysed by 2,3-bisphosphoglycerate-dependent phosphoglycerate mutase: LIS82_09615, LIS82_14855, LIS82_15225, LIS82_23710; 2,3-bisphosphoglycerate-independent phosphoglycerate mutase: gpmI (LIS82_23815); 2,3-bisphosphoglycerate-independent phosphoglycerate mutase: apgM (LIS82_13380).
- Ammonia <=> Carbamoyl phosphate. ATP + Ammonia + HCO3- <=> ADP + Carbamoyl phosphate + H2O (R00150, EC 2.7.2.2). Catalysed by carbamate kinase: arcC (LIS82_23475), arcC (LIS82_24555).
- Ammonia <=> L-Glutamine. L-Glutamine + H2O <=> L-Glutamate + Ammonia (R00256, EC 3.5.1.2, 6.3.5.5). Catalysed by glutaminase: glsA (LIS82_10530); carbamoyl-phosphate synthase large subunit: LIS82_09270, carB; carbamoyl-phosphate synthase small subunit: LIS82_09265, LIS82_10920; phosphoribosylformylglycinamidine synthase subunit PurQ / glutaminase: purQ (LIS82_03235).
- L-Proline <=> (S)-1-Pyrroline-5-carboxylate. L-Proline + NAD+ <=> (S)-1-Pyrroline-5-carboxylate + NADH + H+ (R01248, EC 1.5.1.2). Catalysed by pyrroline-5-carboxylate reductase: proC (LIS82_07975), proC (LIS82_18725).
- L-Proline <=> (S)-1-Pyrroline-5-carboxylate. L-Proline + NADP+ <=> (S)-1-Pyrroline-5-carboxylate + NADPH + H+ (R01251, EC 1.5.1.2). Catalysed by pyrroline-5-carboxylate reductase: proC.
- L-Proline <=> (S)-1-Pyrroline-5-carboxylate. L-Proline + Quinone <=> (S)-1-Pyrroline-5-carboxylate + Hydroquinone (R01253, EC 1.5.5.2). Catalysed by proline dehydrogenase: LIS82_03660.
- ATP + Glycerol <=> ADP + sn-Glycerol 3-phosphate (R00847, EC 2.7.1.30). Catalysed by glycerol kinase: glpK (LIS82_17110).
- Links D-Glyceraldehyde and D-Glycerate. D-Glyceraldehyde + NAD+ + H2O <=> D-Glycerate + NADH + H+ (R01752, EC 1.2.1.3). Catalysed by aldehyde dehydrogenase (NAD+): LIS82_14245, LIS82_15535, LIS82_17360.

This pathway is Biosynthesis of secondary metabolites - Cytobacillus solani.
KEGG pathway csoa01110
